Exchange/demand reaction in Vibrio furnissii NCTC 11218
Subsystem of AGORA 1.03 Vibrio furnissii NCTC 11218, a genome-scale metabolic model of Vibrio furnissii NCTC 11218. It holds 182 reactions and 102 genes.

1. Demand for ATP, Cytosolic (DM_atp_c_)
   ATP + Water => ADP + proton + hydrogenphosphate  (cytosol)

2. DNA replication (dreplication)
   => DNA replication  (cytosol)
   Genes: g.3645.peg.4111 and g.3645.peg.1034 and g.3645.peg.4400 and g.3645.peg.349 and g.3645.peg.1815 and g.3645.peg.2569 and unknown gene and g.3645.peg.1890 and g.3645.peg.2872 and g.3645.peg.561 and g.3645.peg.2986 and g.3645.peg.4437 and unknown genes and g.3645.peg.968 and g.3645.peg.1345 and unknown gene and g.3645.peg.637 and (g.3645.peg.826 or g.3645.peg.3775 or g.3645.peg.471) and unknown gene and g.3645.peg.2029 and g.3645.peg.2554

3. Protein biosynthesis (pbiosynthesis)
   => Protein biosynthesis  (cytosol)
   Genes: g.3645.peg.4540 and g.3645.peg.575 and g.3645.peg.1625 and g.3645.peg.2304 and g.3645.peg.4222 and g.3645.peg.25 and (g.3645.peg.4438 or g.3645.peg.4397 or g.3645.peg.4496) and g.3645.peg.4466 and unknown gene and (g.3645.peg.1841 or g.3645.peg.4054) and g.3645.peg.4033 and g.3645.peg.4186 and g.3645.peg.4193 and unknown gene and g.3645.peg.2387 and g.3645.peg.797 and unknown gene and g.3645.peg.4172 and unknown gene and g.3645.peg.4266 and g.3645.peg.2778 and g.3645.peg.4077 and g.3645.peg.4244 and g.3645.peg.4048 and g.3645.peg.4431 and g.3645.peg.8 and unknown gene and g.3645.peg.2318 and g.3645.peg.3430 and g.3645.peg.2456 and g.3645.peg.2788 and unknown gene and g.3645.peg.2670 and g.3645.peg.1220 and g.3645.peg.2351 and g.3645.peg.1946 and g.3645.peg.2662 and g.3645.peg.4477 and g.3645.peg.2080 and g.3645.peg.3566 and g.3645.peg.4425 and g.3645.peg.4458 and g.3645.peg.4248 and g.3645.peg.2839 and g.3645.peg.4273 and g.3645.peg.4000 and g.3645.peg.4039 and g.3645.peg.2659 and g.3645.peg.1956 and g.3645.peg.4239 and g.3645.peg.4070 and g.3645.peg.589 and unknown gene and (g.3645.peg.4113 or g.3645.peg.1996) and g.3645.peg.2509 and g.3645.peg.4377 and unknown gene and g.3645.peg.4277 and g.3645.peg.1364 and g.3645.peg.2739 and g.3645.peg.2822 and g.3645.peg.4288 and g.3645.peg.4355 and g.3645.peg.4107 and g.3645.peg.2140 and g.3645.peg.4430 and g.3645.peg.68 and (g.3645.peg.1066 or g.3645.peg.1199) and g.3645.peg.31 and g.3645.peg.773 and g.3645.peg.2248 and unknown gene and g.3645.peg.2252 and g.3645.peg.569 and g.3645.peg.1997 and unknown gene and (g.3645.peg.4310 or g.3645.peg.3952)

4. RNA transcription (rtranscription)
   => RNA transcription  (cytosol)
   Genes: g.3645.peg.4259 and unknown gene and g.3645.peg.2065 and g.3645.peg.2196 and g.3645.peg.2947 and unknown gene and g.3645.peg.2344 and unknown gene and g.3645.peg.4281 and g.3645.peg.4311 and g.3645.peg.2674 and g.3645.peg.4309 and g.3645.peg.151

Boundary reactions, cytosol, leaves the system: 5-deoxyribose; 5-Methylthio-D-ribose; L-homocysteine.

Boundary reactions, cytosol, both ways: 4,5-dihydroxy-2,3-pentanedione; Produced biomass.

Boundary reactions, extracellular space, both ways: meso-2,6-Diaminoheptanedioate; 2-Hydroxyphenylacetate; L-dopa; 3-hydroxycinnamic acid; 3-(3-hydroxy-phenyl)propionate; 3-methyl-2-oxopentanoate; 4-Aminobenzoate; 4-hydroxybenzoate; 4-hydroxyphenylacetate; 5-hydroxy-L-tryptophan; acetate; acetaldehyde; N-acetyl-D-glucosamine; Adenosine; Adenosylcobalamin; 2-Oxoglutarate; L-alanine; L-alanyl-L-aspartate; L-alanyl-L-glutamine; L-alanyl-L-glutamate; L-alanylglycine; L-alanyl-L-histidine; L-alanyl-L-leucine; L-alanyl-L-threonine; L-arabinose; Arbutin; L-argininium(1+); Arsenobetaine; L-asparagine; L-aspartate(1-); butyrate; calcium(2+); Cob(I)alamin; Cob(II)alamin; Cadmium; L-cysteinylglycine; Choline; Citrate; Chloride; carbon dioxide; Co2+; cytosine; Cu2+; L-cysteine; Cytidine; 2-deoxyadenosine; Deoxycytidine; Deoxyguanosine; 2,3-dihydroxicinnamic acid; 3-(2,3-Dihydroxyphenyl)propanoate; Deoxyinosine; Dimethyl sulfide; Dimethyl sulfoxide; dopaminium(1+); 2-deoxy-D-ribose; Deoxyuridine; etha; ethanol; Fe2+; Fe3+; Folate; Formate; D-Fructose; L-Fucose 1-phosphate; Fumarate; D-Glucose 6-phosphate; D-Galactose; galactitol; D-Galacturonate; D-Glucosamine; glycolaldehyde; D-glucose; D-gluconate; L-glutamine; L-glutamate(1-); Glycine; Glycyl-L-asparagine; Glycyl-L-aspartate; glycine betaine; Glycerol; Glycerol 3-phosphate; Gly-Cys; Glycyl-L-glutamine; Glycyl-L-glutamate; Glycylleucine; Glycyl-L-methionine; Glycylphenylalanine; Glycylproline; Glycyl-L-tyrosine; Reduced glutathione; Guanine; proton; Hydrogen; Water; Hydrogen sulfide; Hexadecanoate (n-C16:0); Hg2+; L-histidine; histamium; Hypoxanthine; L-isoleucine; Indole; Inosine; potassium; (R)-lactate; (S)-lactate; L-leucine; L-lysinium(1+); (S)-malate(2-); Maltose; Maltohexaose; maltotriose; D-Mannose; D-Mannose 6-phosphate; D-Methionine; L-methionine; L-methionyl-L-alanine; L-methionine-R-sulfoxide; L-Methionine Sulfoxide; magnesium; Mn2+; D-Mannitol; Sodium; Nicotinate; Ammonium; Nitrite; Nitrate; O2; octadecanoate (n-C18:0); Ornithine; Lead; L-phenylalanine; hydrogenphosphate; (R)-Pantothenate; propionate; Diphosphate; Phenylpropanoate; L-proline; Putrescine; Pyridoxamine; Pyridoxal; Pyridoxine; pyruvate; D-ribose; Salicin; D-glucitol; L-serine; Sulfite; sulfate; Spermidine.

Boundary reactions, extracellular space, both ways: serotonin(1+); Succinate; Sucrose; Taurine; Tetrathionate; Thiamin; L-threonine; Thymidine; trimethylamine; Trimethylamine N-oxide; Trehalose; tryptaminium; thiosulfate(2-); tetradecanoate (n-C14:0); tyraminium; L-tyrosine; uracil; Urea; Uridine; L-valine; Xanthine; aldehydo-D-xylose; Zinc.